# Peptidoglycan biosynthesis - Salmonella enterica subsp. enterica serovar Typhimurium T000240
KEGG pathway sem00550
Organism: Salmonella enterica subsp. enterica serovar Typhimurium T000240 (Prokaryotes > Bacteria > Enterobacteria > Salmonella)
Genes are placed on KEGG's reference pathway by orthology. The organism may not use every step.
Class: Metabolism > Glycan biosynthesis and metabolism

Peptidoglycan is a macromolecule made of long aminosugar strands cross-linked by short peptides. It forms the cell wall in bacteria surrounding the cytoplasmic membrane. The glycan strands are typically comprised of repeating N-acetylglucosamine (GlcNAc) and N-acetylmuramic acid (MurNAc) disaccharides. Each MurNAc is linked to a peptide of three to five amino acid residues. Disaccharide subunits are first assembled on the cytoplasmic side of the bacterial membrane on a polyisoprenoid anchor (lipid I and II). Polymerization of disaccharide subunits by transglycosylases and cross-linking of glycan strands by transpeptidases occur on the other side of the membrane. Bacterial cell wall biosynthesis inhibitors form a major class of antibiotics.

Reactions
- UDP-N-acetyl-alpha-D-glucosamine => UDP-N-acetyl-3-(1-carboxyvinyl)-D-glucosamine. Phosphoenolpyruvate + UDP-N-acetyl-alpha-D-glucosamine <=> UDP-N-acetyl-3-(1-carboxyvinyl)-D-glucosamine + Orthophosphate (R00660, EC 2.5.1.7). Catalysed by UDP-N-acetylglucosamine 1-carboxyvinyltransferase: STMDT12_C33650.
- UDP-N-acetyl-3-(1-carboxyvinyl)-D-glucosamine => UDP-N-acetylmuramate. UDP-N-acetylmuramate + NAD+ <=> UDP-N-acetyl-3-(1-carboxyvinyl)-D-glucosamine + NADH + H+ (R03191, EC 1.3.1.98). Catalysed by UDP-N-acetylmuramate dehydrogenase: murB (STMDT12_C42790).
- UDP-N-acetylmuramate => UDP-N-acetylmuramoyl-L-alanine. ATP + UDP-N-acetylmuramate + L-Alanine <=> ADP + Orthophosphate + UDP-N-acetylmuramoyl-L-alanine (R03193, EC 6.3.2.8). Catalysed by UDP-N-acetylmuramate--alanine ligase: murC (STMDT12_C01290).
- UDP-N-acetylmuramoyl-L-alanine => UDP-N-acetylmuramoyl-L-alanyl-D-glutamate. ATP + UDP-N-acetylmuramoyl-L-alanine + D-Glutamate <=> ADP + Orthophosphate + UDP-N-acetylmuramoyl-L-alanyl-D-glutamate (R02783, EC 6.3.2.9). Catalysed by UDP-N-acetylmuramoylalanine--D-glutamate ligase: murD (STMDT12_C01260).
- UDP-N-acetylmuramoyl-L-alanyl-gamma-D-glutamyl-L-lysine + D-Alanyl-D-alanine => UDPMurNAc(oyl-L-Ala-D-gamma-Glu-L-Lys-D-Ala-D-Ala). ATP + UDP-N-acetylmuramoyl-L-alanyl-gamma-D-glutamyl-L-lysine + D-Alanyl-D-alanine <=> ADP + Orthophosphate + UDPMurNAc(oyl-L-Ala-D-gamma-Glu-L-Lys-D-Ala-D-Ala) (R04573, EC 6.3.2.10). Catalysed by UDP-N-acetylmuramoyl-tripeptide--D-alanyl-D-alanine ligase: murF (STMDT12_C01240).
- UDPMurNAc(oyl-L-Ala-D-gamma-Glu-L-Lys-D-Ala-D-Ala) + di-trans,poly-cis-Undecaprenyl phosphate => MurAc(oyl-L-Ala-D-gamma-Glu-L-Lys-D-Ala-D-Ala)-diphospho-undecaprenol. UDPMurNAc(oyl-L-Ala-D-gamma-Glu-L-Lys-D-Ala-D-Ala) + di-trans,poly-cis-Undecaprenyl phosphate <=> UMP + MurAc(oyl-L-Ala-D-gamma-Glu-L-Lys-D-Ala-D-Ala)-diphospho-undecaprenol (R05629, EC 2.7.8.13). Catalysed by phospho-N-acetylmuramoyl-pentapeptide-transferase: mraY (STMDT12_C01250).
- MurAc(oyl-L-Ala-D-gamma-Glu-L-Lys-D-Ala-D-Ala)-diphospho-undecaprenol => Undecaprenyl-diphospho-N-acetylmuramoyl-(N-acetylglucosamine)-L-alanyl-gamma-D-glutamyl-L-lysyl-D-alanyl-D-alanine. MurAc(oyl-L-Ala-D-gamma-Glu-L-Lys-D-Ala-D-Ala)-diphospho-undecaprenol + UDP-N-acetyl-alpha-D-glucosamine <=> Undecaprenyl-diphospho-N-acetylmuramoyl-(N-acetylglucosamine)-L-alanyl-gamma-D-glutamyl-L-lysyl-D-alanyl-D-alanine + UDP (R05662, EC 2.4.1.227). Catalysed by UDP-N-acetylglucosamine--N-acetylmuramyl-(pentapeptide) pyrophosphoryl-undecaprenol N-acetylglucosamine transferase: murG (STMDT12_C01280).
- UDP-N-acetylmuramoyl-L-alanyl-D-glutamate => UDP-N-acetylmuramoyl-L-alanyl-gamma-D-glutamyl-meso-2,6-diaminopimelate. ATP + UDP-N-acetylmuramoyl-L-alanyl-D-glutamate + meso-2,6-Diaminoheptanedioate <=> ADP + Orthophosphate + UDP-N-acetylmuramoyl-L-alanyl-gamma-D-glutamyl-meso-2,6-diaminopimelate (R02788, EC 6.3.2.13). Catalysed by UDP-N-acetylmuramoyl-L-alanyl-D-glutamate--2,6-diaminopimelate ligase: murE (STMDT12_C01230).
- UDP-N-acetylmuramoyl-L-alanyl-gamma-D-glutamyl-meso-2,6-diaminopimelate + D-Alanyl-D-alanine => UDP-N-acetylmuramoyl-L-alanyl-D-glutamyl-6-carboxy-L-lysyl-D-alanyl-D-alanine. ATP + UDP-N-acetylmuramoyl-L-alanyl-gamma-D-glutamyl-meso-2,6-diaminopimelate + D-Alanyl-D-alanine <=> ADP + Orthophosphate + UDP-N-acetylmuramoyl-L-alanyl-D-glutamyl-6-carboxy-L-lysyl-D-alanyl-D-alanine (R04617, EC 6.3.2.10). Catalysed by UDP-N-acetylmuramoyl-tripeptide--D-alanyl-D-alanine ligase: murF.
- UDP-N-acetylmuramoyl-L-alanyl-D-glutamyl-6-carboxy-L-lysyl-D-alanyl-D-alanine + di-trans,poly-cis-Undecaprenyl phosphate => Undecaprenyl-diphospho-N-acetylmuramoyl-L-alanyl-D-glutamyl-meso-2,6-diaminopimeloyl-D-alanyl-D-alanine. UDP-N-acetylmuramoyl-L-alanyl-D-glutamyl-6-carboxy-L-lysyl-D-alanyl-D-alanine + di-trans,poly-cis-Undecaprenyl phosphate <=> UMP + Undecaprenyl-diphospho-N-acetylmuramoyl-L-alanyl-D-glutamyl-meso-2,6-diaminopimeloyl-D-alanyl-D-alanine (R05630, EC 2.7.8.13). Catalysed by phospho-N-acetylmuramoyl-pentapeptide-transferase: mraY.
- Undecaprenyl-diphospho-N-acetylmuramoyl-L-alanyl-D-glutamyl-meso-2,6-diaminopimeloyl-D-alanyl-D-alanine => Undecaprenyl-diphospho-N-acetylmuramoyl-(N-acetylglucosamine)-L-alanyl-D-glutamyl-meso-2,6-diaminopimeloyl-D-alanyl-D-alanine. Undecaprenyl-diphospho-N-acetylmuramoyl-L-alanyl-D-glutamyl-meso-2,6-diaminopimeloyl-D-alanyl-D-alanine + UDP-N-acetyl-alpha-D-glucosamine <=> Undecaprenyl-diphospho-N-acetylmuramoyl-(N-acetylglucosamine)-L-alanyl-D-glutamyl-meso-2,6-diaminopimeloyl-D-alanyl-D-alanine + UDP (R05032, EC 2.4.1.227). Catalysed by UDP-N-acetylglucosamine--N-acetylmuramyl-(pentapeptide) pyrophosphoryl-undecaprenol N-acetylglucosamine transferase: murG.
- UDP-N-acetyl-3-(1-carboxyvinyl)-D-glucosamine => UDP-N-acetylmuramate. UDP-N-acetylmuramate + NADP+ <=> UDP-N-acetyl-3-(1-carboxyvinyl)-D-glucosamine + NADPH + H+ (R03192, EC 1.3.1.98). Catalysed by UDP-N-acetylmuramate dehydrogenase: murB.
- D-Alanine <=> D-Alanyl-D-alanine. ATP + 2 D-Alanine <=> ADP + Orthophosphate + D-Alanyl-D-alanine (R01150, EC 6.3.2.4). Catalysed by D-alanine-D-alanine ligase: ddlB (STMDT12_C01300), ddlA (STMDT12_C04420).
- trans,trans-Farnesyl diphosphate => di-trans,poly-cis-Undecaprenyl diphosphate. trans,trans-Farnesyl diphosphate + 8 Isopentenyl diphosphate <=> di-trans,poly-cis-Undecaprenyl diphosphate + 8 Diphosphate (R06447, EC 2.5.1.31). Catalysed by undecaprenyl diphosphate synthase: STMDT12_C02220.
- di-trans,poly-cis-Undecaprenyl diphosphate => di-trans,poly-cis-Undecaprenyl phosphate. di-trans,poly-cis-Undecaprenyl diphosphate + H2O <=> di-trans,poly-cis-Undecaprenyl phosphate + Orthophosphate (R05627, EC 3.6.1.27). Catalysed by undecaprenyl-diphosphatase: STMDT12_C32630; undecaprenyl-diphosphatase: STMDT12_C09210.

Other genes on the map
- STMDT12_C01220: peptidoglycan synthetase FtsI [K03587; EC 3.4.16.4]
- STMDT12_C01270: cell division protein FtsW [K03588; EC 2.4.99.28]
- mrcB (STMDT12_C01910): penicillin-binding protein 1b [K05365; EC 2.4.99.28, 3.4.16.4]
- STMDT12_C06990: D-alanyl-D-alanine carboxypeptidase DacA [K07258; EC 3.4.16.4]
- STMDT12_C07010: cell wall shape-determining protein [K05837; EC 2.4.99.28]
- STMDT12_C07020: penicillin-binding protein 2 [K05515; EC 3.4.16.4]
- STMDT12_C09190: D-alanyl-D-alanine carboxypeptidase DacC [K07258; EC 3.4.16.4]
- STMDT12_C18560: penicillin-binding protein [K03587; EC 3.4.16.4]
- STMDT12_C19350: penicillin-binding protein 2 [K05515; EC 3.4.16.4]
- dacD (STMDT12_C20840): D-alanyl-D-alanine carboxypeptidase DacD [K07258; EC 3.4.16.4]
- STMDT12_C24970: hypothetical protein [K21469; EC 3.4.16.4]
- STMDT12_C25490: penicillin-binding protein 1C [K05367; EC 2.4.99.28]
- STMDT12_C33560: D-alanyl-D-alanine carboxypeptidase/endopeptidase [K07259; EC 3.4.16.4, 3.4.21.-]
- mtgA (STMDT12_C33840): monofunctional biosynthetic peptidoglycan transglycosylase [K03814; EC 2.4.99.28]
- mrcA (STMDT12_C35480): peptidoglycan synthetase [K05366; EC 2.4.99.28, 3.4.16.4]

Compounds on the reference map, across all species
UDP-N-acetyl-alpha-D-glucosamine; D-Alanine; trans,trans-Farnesyl diphosphate; UDP-N-acetylmuramoyl-L-alanyl-D-glutamate; D-Alanyl-D-alanine; UDP-N-acetylmuramate; UDP-N-acetylmuramoyl-L-alanine; di-trans,poly-cis-Undecaprenyl diphosphate; UDP-N-acetyl-3-(1-carboxyvinyl)-D-glucosamine; UDPMurNAc(oyl-L-Ala-D-gamma-Glu-L-Lys-D-Ala-D-Ala); MurAc(oyl-L-Ala-D-gamma-Glu-L-Lys-D-Ala-D-Ala)-diphospho-undecaprenol; UDP-N-acetylmuramoyl-L-alanyl-gamma-D-glutamyl-meso-2,6-diaminopimelate; UDP-N-acetylmuramoyl-L-alanyl-D-glutamyl-6-carboxy-L-lysyl-D-alanyl-D-alanine; UDP-N-acetylmuramoyl-L-alanyl-gamma-D-glutamyl-L-lysine; Undecaprenyl-diphospho-N-acetylmuramoyl-(N-acetylglucosamine)-L-alanyl-gamma-D-glutamyl-L-lysyl-D-alanyl-D-alanine; Undecaprenyl-diphospho-N-acetylmuramoyl-(N-acetylglucosamine)-L-alanyl-D-isoglutaminyl-L-lysyl-D-alanyl-D-alanine; Undecaprenyl-diphospho-N-acetylmuramoyl-(N-acetylglucosamine)-L-alanyl-D-isoglutaminyl-L-lysyl-(glycyl)5-D-alanyl-D-alanine; Crosslinked peptidoglycan; Undecaprenyl-diphospho-N-acetylmuramoyl-L-alanyl-D-glutamyl-meso-2,6-diaminopimeloyl-D-alanyl-D-alanine; Undecaprenyl-diphospho-N-acetylmuramoyl-(N-acetylglucosamine)-L-alanyl-D-glutamyl-meso-2,6-diaminopimeloyl-D-alanyl-D-alanine; Undecaprenyl-diphospho-N-acetylmuramoyl-(N-acetylglucosamine)-L-alanyl-D-isoglutaminyl-L-lysyl-(glycyl)-D-alanyl-D-alanine; Undecaprenyl-diphospho-N-acetylmuramoyl-(N-acetylglucosamine)-L-alanyl-D-isoglutaminyl-L-lysyl-(glycyl)3-D-alanyl-D-alanine; Undecaprenyl-diphospho-N-acetylmuramoyl-(N-acetylglucosamine)-L-alanyl-gamma-D-glutamyl-L-lysyl-(L-alanyl-L-alanyl)-D-alanyl-D-alanine; Undecaprenyl-diphospho-N-acetylmuramoyl-(N-acetylglucosamine)-L-alanyl-gamma-D-glutamyl-L-lysyl-(L-alanyl)-D-alanyl-D-alanine; di-trans,poly-cis-Undecaprenyl phosphate; di-trans,poly-cis-Undecaprenol; UDP-N-acetyl-alpha-D-muramoyl-L-alanyl-L-glutamate

Related pathways
- D-Amino acid metabolism; Amino sugar and nucleotide sugar metabolism; Terpenoid backbone biosynthesis
